One subsystem of S1SBMLmodel (MolecularBioinformatics/NAD-GSMM), a genome-scale metabolic model of Homo sapiens: 7 reactions and 4 genes.

- 2-Oxoglutarate + L-Cysteine <=> L-Glutamate + Mercaptopyruvate in the unknownCompartment1. CYSTA L-Cysteine + 2-Oxoglutarate --> Mercaptopyruvate + Glutamate (EC 2.6.1.1), encoded by GOT1.
- Cyanide ion + Mercaptopyruvate => H + Pyruvate + Thiocyanate in the unknownCompartment1. MCPST Hydrogen cyanide + Mercaptopyruvate --> Thiocyanate + Pyruvate (EC 2.8.1.2), encoded by MPST.
- H + Mercaptopyruvate + Sulfite => Pyruvate + Thiosulfate in the unknownCompartment1. r0595B MitoCore Mercaptopyruvate + Sulfite --> Thiosulfate + Pyruvate (EC 2.8.1.2), encoded by MPST.
- 3-Mercaptolactate + NAD <=> H + Mercaptopyruvate + NADH in the unknownCompartment1. MCLOR 3-Mercaptolactate + NAD+ --> Mercaptopyruvate + NADH + H+ (EC 1.1.1.27), encoded by LDHB.
- 2-Oxoglutarate + L-Cysteine <=> L-Glutamate + Mercaptopyruvate in the unknownCompartment2. CYSTAm L-Cysteine + 2-Oxoglutarate --> Mercaptopyruvate + Glutamate (EC 2.6.1.1), encoded by GOT2.
- Cyanide ion + Mercaptopyruvate => H + Pyruvate + Thiocyanate in the unknownCompartment2. MCPSTm MitoCore Hydrogen cyanide + Mercaptopyruvate --> Thiocyanate + Pyruvate (EC 2.8.1.2), encoded by MPST.
- H + Mercaptopyruvate + Sulfite => Pyruvate + Thiosulfate in the unknownCompartment2. r0595m MitoCore Mercaptopyruvate + Sulfite --> Thiosulfate + Pyruvate (EC 2.8.1.2), encoded by MPST.

Genes: GOT1, GOT2, MPST, LDHB

Subsystem: Cysteine degradation II